blankName (saracardoso/Metabolic_Models): Cysteine and methionine metabolism
Organism: Homo sapiens
40 reactions and 39 genes.

1. MAR03877, EC 3.3.1.1
   H2O + SAH -> adenosine + homocysteine  (cytosol)
   Genes: AHCY or AHCYL2 or AHCYL1
   Evidence: PMID 8093102
   KEGG R00192; MetaNetX MNXR95492

2. MAR03879, EC 4.2.1.22
   homocysteine + serine -> H2O + L-cystathionine  (cytosol)
   Genes: CBS
   Evidence: PMID 681363
   Rhea 10113, 10112; KEGG R01290; MetaNetX MNXR97019 Closed in the default model.

3. MAR03881, EC 4.4.1.1
   H2O + L-cystathionine -> 2-oxobutyrate + cysteine + H+ + NH3  (cytosol)
   Genes: CTH
   Evidence: PMID 10212249, 629532
   Rhea 14006, 14005; KEGG R01001; MetaNetX MNXR97012

4. MAR03912, EC 2.6.1.1, 2.6.1.3
   AKG + cysteine <-> glutamate + mercaptopyruvate  (cytosol)
   Genes: GOT1 or GOT2
   Evidence: PMID 7426616, 7719646
   KEGG R00895; MetaNetX MNXR96990

5. MAR05391, EC 2.6.1.5
   4-methylthio-2-oxobutanoic acid + glutamate -> AKG + methionine  (cytosol)
   Genes: TAT
   KEGG R07396; MetaNetX MNXR95923

6. MAR08066, EC 2.6.1.1, 2.6.1.3
   3-sulfopyruvate + glutamate <-> AKG + L-cysteate  (cytosol)
   Genes: GOT1 or GOT2
   KEGG R02433; MetaNetX MNXR95161

7. MAR03875, EC 2.5.1.6
   ATP + H2O + methionine -> Pi + PPi + SAM  (cytosol)
   Genes: MAT2B or MAT1A or MAT2A
   Evidence: PMID 7213623
   KEGG R00177; MetaNetX MNXR101407

8. MAR03919, EC 3.5.1.14
   H2O + N-acetylmethionine <-> acetate + methionine  (cytosol)
   Genes: ABHD14A-ACY1 or ACY1
   Evidence: PMID 9518469
   MetaNetX MNXR103709

9. MAR05390, EC 1.4.3.2
   H2O + methionine + O2 -> 4-methylthio-2-oxobutanoic acid + H+ + H2O2 + NH3  (cytosol)
   Genes: IL4I1
   KEGG R00648; MetaNetX MNXR101478

10. Methionine Transaminase, EC 3.1.1.3
   methionine + pyruvate -> alanine + 4-Methyl-Thio-Oxo-Butyrate  (cytosol)
   Evidence: PMID 1770796, 3689352, 7848263, 619045 Closed in the default model.

11. Methionine Decarboxylase, EC 3.1.1.3
   H+ + 4-Methyl-Thio-Oxo-Butyrate -> CO2 + 3-Methyl-Thio-Propionate  (cytosol)
   Evidence: PMID 100496, 619045 Closed in the default model.

12. MAR03928, EC 2.8.1.2
   H+ + mercaptopyruvate + sulfite -> H2S2O3 + pyruvate  (cytosol)
   Genes: MPST or TST
   Evidence: PMID 1953758, 851908
   KEGG R03105; MetaNetX MNXR105354, MNXR107950

13. L-Cysteine L-Homocysteine-Lyase (Deaminating), EC 4.4.1.1
   cysteine + H2O <-> H+ + H2S + NH4+ + pyruvate  (cytosol)
   Genes: CTH
   Evidence: PMID 10212249, 629532
   MetaNetX MNXR105313

14. MAR04323, EC 4.2.1.22
   H+ + H2S + serine -> cysteine + H2O  (cytosol)
   Genes: CBS
   Evidence: PMID 681363
   KEGG R00891; MetaNetX MNXR105314, MNXR96986 Closed in the default model.

15. MAR03995, EC 1.8.1.9
   cystine + H+ + NADPH <-> 2 cysteine + NADP+  (cytosol)
   Genes: ATG9B or TXNRD2 or TXNRD3 or TXNRD1
   Evidence: PMID 18042542
   KEGG R00116; MetaNetX MNXR105303

16. MAR04302, EC 4.4.1.1, 4.4.1.8
   cysteine + H2O -> 2 H+ + H2S + NH3 + pyruvate  (cytosol)
   Genes: CTH
   Evidence: PMID 10212249, 629532
   KEGG R00782; MetaNetX MNXR105313, MNXR96994

17. MAR08685
   3-mercaptolactate + cysteine + NAD+ -> 3-mercaptolactate-cysteine-disulfide + H+ + NADH  (cytosol)
   MetaNetX MNXR101418

18. Formation of Sulfocysteine
   cysteine + H+ + sulfite -> S-Sulfo-L-Cysteine  (cytosol)
   Evidence: PMID 2621485
   MetaNetX MNXR104355 Closed in the default model.

19. MAR06515, EC 2.8.1.2
   mercaptopyruvate + sulfite -> pyruvate + thiosulfate  (cytosol)
   Genes: MPST or TST
   KEGG R03105; MetaNetX MNXR107950

20. MAR06518, EC 2.8.1.2
   hydrogen-cyanide + mercaptopyruvate -> H+ + pyruvate + thiocyanate  (cytosol)
   Genes: MPST or TST
   KEGG R03106; MetaNetX MNXR101422

21. MAR06519, EC 1.1.1.27
   3-mercaptolactate + NAD+ <-> H+ + mercaptopyruvate + NADH  (cytosol)
   Genes: LDHB or UEVLD or LDHC or LDHAL6A or LDHAL6B
   KEGG R03104; MetaNetX MNXR107949

22. MAR03917, EC 2.1.1.13
   5-methyl-THF + homocysteine -> H+ + methionine + THF  (cytosol)
   Genes: MTR
   Evidence: PMID 7961628, 9013615
   KEGG R00946; MetaNetX MNXR101481

23. MAR03920, EC 3.1.1.2
   H2O + homocysteine-thiolactone <-> H+ + homocysteine  (cytosol)
   Genes: PON1 or PON3 or PON2
   Evidence: PMID 12234471, 11226414
   MetaNetX MNXR103581

24. Formation of Homocystine
   2 GSH + L-Homocystine <-> GSSG + 2 homocysteine  (cytosol)
   Evidence: PMID 6808450, 24302617

25. MAR03996, EC 1.8.1.6
   cystine + H+ + NADH -> 2 cysteine + NAD+  (cytosol)
   KEGG R00892; MetaNetX MNXR106737 Closed in the default model.

26. MAR05381
   PAPS + thioredoxin -> 2 H+ + oxidized thioredoxin + PAP + sulfite  (cytosol)
   Genes: SULT1A3
   KEGG R02021; MetaNetX MNXR102376

27. MAR05385, EC 5.3.1.23
   methylthioribose-1p -> S-methyl-5-thio-D-ribulose-1-phosphate  (cytosol)
   Genes: MRI1
   Rhea 19990, 19989; KEGG R04420; MetaNetX MNXR101759

28. MAR05386, EC 4.2.1.109
   S-methyl-5-thio-D-ribulose-1-phosphate -> 2,3-diketo-5-methylthiopentyl-1-phosphate + H2O  (cytosol)
   Genes: APIP
   KEGG R07392; MetaNetX MNXR101445

29. Acireductone Synthase, EC 3.1.3.77
   2,3-diketo-5-methylthiopentyl-1-phosphate + H2O -> 1,2-dihydroxy-5-(methylthio)pent-1-en-3-one + Pi  (cytosol)
   Genes: ENOPH1
   Evidence: PMID 21749716
   KEGG R07395; MetaNetX MNXR126089

30. Acireductone Dixoygenase 1, EC 1.13.11.54
   1,2-dihydroxy-5-(methylthio)pent-1-en-3-one + O2 -> 4-methylthio-2-oxobutanoic acid + formate + 2 H+  (cytosol)
   Genes: ADI1
   Evidence: PMID 21749716
   Rhea 24505, 24504; KEGG R07364; MetaNetX MNXR95227

31. MAR05418, EC 2.3.1.1
   CoA + H+ + N-acetylmethionine <-> acetyl-CoA + methionine  (mitochondria)
   Genes: NAGS
   Evidence: PMID 12594532, 12459178
   MetaNetX MNXR103591

32. MAR05419, EC 2.3.1.1
   CoA + H+ + N-acetyl-L-cysteine <-> acetyl-CoA + cysteine  (mitochondria)
   Genes: NAGS
   Evidence: PMID 8898873, 7126172
   MetaNetX MNXR103637

33. MAR06520, EC 2.8.1.1
   hydrogen-cyanide + thiosulfate <-> H+ + sulfite + thiocyanate  (mitochondria)
   Genes: MPST or TST
   Evidence: PMID 1953758, 9070219
   KEGG R01931; MetaNetX MNXR96956

34. MAR04189, EC 1.8.3.1
   H2O + O2 + sulfite -> H2O2 + sulfate  (mitochondria)
   Genes: SUOX
   Evidence: PMID 12763039, 16475804, 17459792
   Rhea 24601, 24600; KEGG R00533; MetaNetX MNXR104649 Closed in the default model.

35. MAR08062
   dehydroalanine + NADPH + PAPS -> L-cysteate + NADP+ + PAP  (cytosol)
   Genes: SULT1A3
   MetaNetX MNXR94779

36. MAR08068, EC 1.1.1.37
   (S)-3-sulfolactate + NAD+ <-> 3-sulfopyruvate + H+ + NADH  (cytosol)
   Genes: MDH1 or MDH1B
   Rhea 28197, 28194; KEGG R05693; MetaNetX MNXR104442

37. MAR08069, EC 1.1.1.37
   (S)-3-sulfolactate + NAD+ <-> 3-sulfopyruvate + H+ + NADH  (mitochondria)
   Genes: MDH2
   Rhea 28197, 28194; KEGG R05693; MetaNetX MNXR104442

38. MAR08067, EC 2.6.1.1, 2.6.1.3
   3-sulfopyruvate + glutamate <-> AKG + L-cysteate  (mitochondria)
   Genes: GOT2
   KEGG R02433; MetaNetX MNXR95161

39. MAR08682
   cystine + 2 GSH -> 2 cysteine + GSSG  (cytosol)
   MetaNetX MNXR97000 Closed in the default model.

40. Hypotaurine Oxidase, Extracellular
   O2 + 2 hypotaurine -> 2 taurine  (extracellular)
   MetaNetX MNXR100764 Closed in the default model.